blankName (saracardoso/Metabolic_Models): Cholesterol biosynthesis 2
Organism: Homo sapiens
4 reactions and 3 genes.

- 5alpha-cholesta-7,24-dien-3beta-ol + H+ + NADPH => lathosterol + NADP+ in the cytosol. MAR01533 (EC 1.3.1.72), encoded by DHCR24. PMID 7946524. KEGG R05703; MetaNetX MNXR109773, MNXR96690. Closed in the default model.
- H+ + lathosterol + NADH + O2 => 2 H2O + NAD+ + provitamin D3 in the cytosol. MAR01557 (EC 1.14.21.6), encoded by SC5D. PMID 11731337, 7946524. KEGG R07215; MetaNetX MNXR101245, MNXR110903.
- H+ + NADPH + provitamin D3 => cholesterol + NADP+ in the cytosol. MAR01565 (EC 1.3.1.21), encoded by DHCR7. PMID 15670717, 7946524, 9465114. KEGG R01456; MetaNetX MNXR107004, MNXR97384.
- H+ + lathosterol + NADPH + O2 => 2 H2O + NADP+ + provitamin D3 in the cytosol. MAR01558 (EC 1.14.21.6), encoded by SC5D. PMID 11731337, 7946524. KEGG R07215; MetaNetX MNXR101245, MNXR110903.